Pathway: Flagellar assembly - Rhodococcus sp. RDE2
KEGG pathway rhrd02040
Organism: Rhodococcus sp. RDE2 (Prokaryotes > Bacteria > Actinomycetota > Rhodococcus)
Derived from the reference map by orthology, which does not show that the pathway is active here.
Only part of this genome's gene assignments is listed here.
Class: Cellular Processes > Cell motility

Genes:
* rpoD (RDE2_20770): RNA polymerase primary sigma factor [K03086]
